AGORA2 Escherichia coli MP021017 5: Pentose and glucuronate interconversions
Organism: Escherichia coli MP021017 5
30 reactions and 51 genes.

reaction | equation | compartment | EC | gene rule | PMID
2DDPENGAL: 2-dehydro-3-deoxy-D-pentonate aldolase | 2-Dehydro-3-deoxy-L-pentonate <-> glycolaldehyde + Pyruvate | cytosol | - | WP_001198722.1 | -
DHDOFGA: 2-Dehydro-3-deoxy-D-fuconate glycolaldehyde | 2-Dehydro-3-deoxy-D-fuconate <-> (R)-lactaldehyde + Pyruvate | cytosol | - | WP_001198722.1 | -
LCARR: lacaldehyde reductase (R-propane-1,2-diol forming) | H+ + (R)-lactaldehyde + NADH <-> (R)-propane-1,2-diol + NAD+ | cytosol | 1.1.1.77 | WP_000013588.1 or ECMP0210175_RS15625 | -
A5PISO: arabinose-5-phosphate isomerase | D-ribulose 5-phosphate(2-) <-> D-Arabinose 5-phosphate | cytosol | 5.3.1.13 | ECMP0210175_RS18095 or ECMP0210175_RS15860 | -
ABTDG: D-arabitol dehydrogenase | D-Arabitol + NAD+ <-> H+ + NADH + D-xylulose | cytosol | 1.1.1.11 | ECMP0210175_RS11965 or ECMP0210175_RS11965 | -
XYLI1: xylose isomerase | aldehydo-D-xylose <-> D-xylulose | cytosol | 5.3.1.5 | (WP_001149592.1 or ECMP0210175_RS19980 or WP_001465685.1 or WP_001688176.1) or (ECMP0210175_RS22565 or WP_000789986.1) | -
ALTRH: altronate hydrolase | D-Altronate -> 2-Dehydro-3-deoxy-D-gluconate + H2O | cytosol | 4.2.1.7 | ECMP0210175_RS17535 or WP_001412128.1 or WP_001375202.1 | -
DDGLK: 2-dehydro-3-deoxygluconokinase | 2-Dehydro-3-deoxy-D-gluconate + ATP -> 2-Dehydro-3-deoxy-D-gluconate 6-phosphate + ADP + H+ | cytosol | 2.7.1.178, 2.7.1.45 | ECMP0210175_RS19750 | -
DGC3D2: 2-deoxy-D-gluconate 3-dehydrogenase | 2-Dehydro-3-deoxy-D-gluconate + NAD+ <-> 2,5-Diketo-3-deoxy-D-gluconate + H+ + NADH | cytosol | - | ECMP0210175_RS15855 or WP_000603504.1 | -
ARAI: L-arabinose isomerase | L-arabinose <-> L-Ribulose | cytosol | 5.3.1.4 | (WP_001408194.1 or ECMP0210175_RS00505) or (ECMP0210175_RS11770 or WP_001409884.1 or ECMP0210175_RS09030) | -
DGRNTPT: ATP:D-glucuronate 1-phosphotransferase | ATP + D-glucuronate <-> 1-Phospho-alpha-D-glucuronate + ADP | cytosol | - | ECMP0210175_RS11985 | -
DOGDH: 2-deoxy-D-gluconate 3-dehydrogenase | 2-Deoxy-D-gluconate + NAD+ <-> 3-Dehydro-2-deoxy-D-gluconate + H+ + NADH | cytosol | - | ECMP0210175_RS15855 | -
DRIBI: D ribose aldose ketose isomerase | D-ribose <-> D-ribulose | cytosol | - | ECMP0210175_RS07055 | -
RBTDG: ribitol dehydrogenase | NAD+ + D-ribitol <-> H+ + NADH + D-ribulose | cytosol | 1.1.1.56 | ECMP0210175_RS11980 or ECMP0210175_RS11980 | -
GLACOR: L-Galactono-1,4-lactone:oxygen 3-oxidoreductase | L-Galactono-1,4-lactone + O2 <-> L-ascorbate + Hydrogen peroxide + H+ | cytosol | - | WP_000853968.1 | -
GLRNTPT: ATP:D-galacturonate 1-phosphotransferase | ATP + D-Galacturonate <-> ADP + D-Galacturonate 1-phosphate | cytosol | - | WP_001474427.1 | -
GUI1: glucuronate isomerase (D-glucuronate) | D-glucuronate <-> D-Fructuronate | cytosol | 5.3.1.12 | (WP_000187442.1 or ECMP0210175_RS17540) or WP_001687703.1 | -
MANAO: Mannonate oxidoreductase | D-Mannonate + NAD+ <-> D-Fructuronate + H+ + NADH | cytosol | 1.1.1.57 | (ECMP0210175_RS24300 or WP_000527780.1 or ECMP0210175_RS08570) or WP_001412302.1 | -
GUI2: glucuronate isomerase (D-galacturonate) | D-Galacturonate <-> D-Tagaturonate | cytosol | 5.3.1.12 | (WP_000187442.1 or ECMP0210175_RS17540) or WP_001687703.1 | -
TAGURr: tagaturonate reductase | D-Altronate + NAD+ <-> H+ + NADH + D-Tagaturonate | cytosol | 1.1.1.58 | ECMP0210175_RS08450 or WP_000854624.1 | -
KG6PDC: 3-keto-L-gulonate 6-phosphate decarboxylase | 3-keto-L-gulonate-6-phosphate + H+ -> CO2 + L-Xylulose 5-phosphate | cytosol | 4.1.1.85 | ECMP0210175_RS23475 | -
RB5PE: L-ribulose-5-phosphate 3-epimerase | L-Ribulose 5-phosphate <-> L-Xylulose 5-phosphate | cytosol | 5.1.3.22, 5.-.-.- | 1116061.3.3794_38.peg | -
MNNH: D-mannonate hydrolyase | D-Mannonate -> 2-Dehydro-3-deoxy-D-gluconate + H2O | cytosol | 4.2.1.8 | WP_001686051.1 or ECMP0210175_RS24295 | -
PRKIN: ATP:D-ribulose-5-phosphate 1-phosphotransferase | ATP + D-ribulose 5-phosphate(2-) <-> ADP + H+ + D-Ribulose 1,5-bisphosphate | cytosol | 2.7.1.19 | WP_001499895.1 or ECMP0210175_RS00125 | -
RBP4E: L-ribulose-phosphate 4-epimerase | L-Ribulose 5-phosphate <-> D-xylulose 5-phosphate(2-) | cytosol | 5.1.3.4 | WP_001411594.1 or ECMP0210175_RS00500 or WP_001408193.1 | -
RMK2: Rhamnulokinase | ATP + L-xylulose <-> ADP + H+ + L-Xylulose 1-phosphate | cytosol | 2.7.1.5 | ECMP0210175_RS21955 or WP_000144074.1 | -
UDPG46HL: UDP-glucose 4,6-hydro-lyase (UDP-4-dehydro-6-deoxy-D-glucose-forming) | UDPglucose <-> H2O + UDP-4-dehydro-6-deoxy-D-glucose | cytosol | - | ECMP0210175_RS24295 or WP_001686051.1 | -
UDPGDr: UDPglucoseNAD+ oxidoreductase | H2O + 2 NAD+ + UDPglucose <-> 3 H+ + 2 NADH + UDP-D-glucuronate | cytosol | 1.1.1.22 | ECMP0210175_RS11660 or WP_001685122.1 | -
3DGUR: 3-Dehydro-L-gulonate:NAD+ 2-oxidoreductase | 3-dehydro-L-gulonate + NADP+ <-> (4R,5S)-4,5,6-trihydroxy-2,3-dioxohexanoate + H+ + NADPH | cytosol | 1.1.1.130 | ECMP0210175_RS20035 or ECMP0210175_RS20035 | -
DOGULNR: 2,3 dioxo-L-gulonate reductase | (4R,5S)-4,5,6-trihydroxy-2,3-dioxohexanoate + H+ + NADH -> 3-dehydro-L-gulonate + NAD+ | cytosol | 1.1.1.- | ECMP0210175_RS20035 or ECMP0210175_RS20035 | -